Murein Biosynthesis in an organism or community that the file does not name
Subsystem of E. coli iJR904 (bioasp/meneco-pp), a genome-scale metabolic model of an organism or community that the file does not name. It holds 11 reactions.
The model file names no subsystems; reactions are grouped by the subsystem or pathway that their identifiers have in BiGG, VMH, KEGG or MetaCyc, so a group may be only a fragment of its pathway.

1. Murein polymerizing transglycosylase
   2 Undecaprenyl-diphospho-N-acetylmuramoyl-(N-acetylglucosamine)-L-ala-D-glu-meso-2,6-diaminopimeloyl-D-ala-D-ala [cytosol] -> 2 H+ [cytosol] + 2 Undecaprenyl diphosphate [cytosol] + Two linked disacharide pentapeptide murein units (uncrosslinked, middle of chain) [periplasm]

2. Murein crosslinking transpeptidase 1A:(A2pm->D-ala) (periplasm)
   Two linked disacharide pentapeptide murein units (uncrosslinked, middle of chain) -> Two disacharide linked murein units, pentapeptide crosslinked tetrapeptide (A2pm->D-ala) (middle of chain) + ala-D  (periplasm)

3. Murein crosslinking transpeptidase 1B:(A2pm->A2pm) (periplasm)
   Two linked disacharide pentapeptide murein units (uncrosslinked, middle of chain) -> D-Alanyl-D-alanine + Two disacharide linked murein units, pentapeptide corsslinked tripeptide (A2pm->A2pm) (middle of chain)  (periplasm)

4. Murein D,D-carboxypeptidase (murein5p5p) (periplasm), EC 3.4.16.4
   H2O + Two linked disacharide pentapeptide murein units (uncrosslinked, middle of chain) -> Two linked disacharide pentapeptide and tetrapeptide murein units (uncrosslinked, middle of chain) + ala-D  (periplasm)

5. Murein D,D-carboxypeptidase (murein5p4p) (periplasm), EC 3.4.16.4
   H2O + Two linked disacharide pentapeptide and tetrapeptide murein units (uncrosslinked, middle of chain) -> Two linked disacharide tetrapeptide murein units (uncrosslinked, middle of chain) + ala-D  (periplasm)

6. Murein L,D-carboxypeptidase (murein4p4p) (periplasm), EC 3.4.17.13
   H2O + Two linked disacharide tetrapeptide murein units (uncrosslinked, middle of chain) -> Two linked disacharide tetrapeptide and tripeptide murein units (uncrosslinked, middle of chain) + ala-D  (periplasm)

7. Murein L,D-carboxypeptidase (murein5p5p) (periplasm), EC 3.4.17.13
   H2O + Two linked disacharide pentapeptide murein units (uncrosslinked, middle of chain) -> D-Alanyl-D-alanine + Two linked disacharide pentapeptide and tripeptide murein units (uncrosslinked, middle of chain)  (periplasm)

8. Murein D,D-carboxypeptidase (murein5p3p) (periplasm), EC 3.4.16.4
   H2O + Two linked disacharide pentapeptide and tripeptide murein units (uncrosslinked, middle of chain) -> Two linked disacharide tetrapeptide and tripeptide murein units (uncrosslinked, middle of chain) + ala-D  (periplasm)

9. Murein polymerizing transglycosylase 2 (three linked units)
   Two linked disacharide pentapeptide murein units (uncrosslinked, middle of chain) [periplasm] + Undecaprenyl-diphospho-N-acetylmuramoyl-(N-acetylglucosamine)-L-ala-D-glu-meso-2,6-diaminopimeloyl-D-ala-D-ala [cytosol] -> Three linked disacharide pentapeptide murein units (uncrosslinked, middle of chain) [periplasm] + H+ [cytosol] + Undecaprenyl diphosphate [cytosol]

10. Murein crosslinking transpeptidase 1A:(A2pm->D-ala) (periplasm)
   Three linked disacharide pentapeptide murein units (uncrosslinked, middle of chain) -> Three disacharide linked murein units (pentapeptide crosslinked tetrapeptide (A2pm->D-ala) tetrapeptide corsslinked tetrapeptide (A2pm->D-ala)) (middle of chain) + 2 ala-D  (periplasm)

11. Murein D,D-carboxypeptidase (murein5px4px4p) (periplasm), EC 3.4.16.4
   H2O + Three disacharide linked murein units (pentapeptide crosslinked tetrapeptide (A2pm->D-ala) tetrapeptide corsslinked tetrapeptide (A2pm->D-ala)) (middle of chain) -> Three disacharide linked murein units (tetrapeptide crosslinked tetrapeptide (A2pm->D-ala) & tetrapeptide corsslinked tetrapeptide (A2pm->D-ala)) (middle of chain) + ala-D  (periplasm)